Achromobacter xylosoxidans GCA_001299215.1 (cristalzucsd/Achromobacter_xylosoxidans): Lipopolysaccharide Biosynthesis / Recycling
Organism: Achromobacter xylosoxidans
39 reactions and 32 genes.
The model file names no subsystems; reactions are grouped by the subsystem or pathway that their identifiers have in BiGG, VMH, KEGG or MetaCyc, so a group may be only a fragment of its pathway.

- Phosphoenolpyruvate + H2O + D-Arabinose 5-phosphate => Phosphate + 3-Deoxy-D-manno-octulosonate 8-phosphate in the cytoplasm. 3-deoxy -D-manno-octulosonic -acid 8-phosphate synthase (EC 2.5.1.55), encoded by G_CUJ84721__46__1.
- H2O + 3-Deoxy-D-manno-octulosonate 8-phosphate => Phosphate + 3-Deoxy-D-manno-2-octulosonate in the cytoplasm. 3-deoxy-manno-octulosonate-8-phosphatase (EC 3.1.3.45), encoded by G_CUK01374__46__1.
- CTP + 3-Deoxy-D-manno-2-octulosonate => Diphosphate + CMP-3-deoxy-D-manno-octulosonate in the cytoplasm. 3-deoxy-manno-octulosonate cytidylyltransferase (EC 2.7.7.38), encoded by G_CUJ84039__46__1.
- CMP-3-deoxy-D-manno-octulosonate + 2,3,2'3'-Tetrakis(beta-hydroxymyristoyl)-D-glucosaminyl-1,6-beta-D-glucosamine 1,4'-bisphosphate => H+ + CMP + KDO-lipid IV(A) in the cytoplasm. 3-deoxy-D-manno-octulosonic acid transferase (EC 2.4.99.12), no gene assigned.
- CMP-3-deoxy-D-manno-octulosonate + KDO-lipid IV(A) => H+ + CMP + KDO(2)-lipid IV(A) in the cytoplasm. 3-deoxy-D-manno-octulosonic acid transferase (EC 2.4.99.13), no gene assigned.
- Dodecanoyl-ACP (n-C12:0ACP) + KDO(2)-lipid IV(A) => KDO(2)-lipid IV(A) with laurate + Acyl carrier protein in the cytoplasm. Endotoxin Synthesis (lauroyl transferase) (EC 2.3.1.241), encoded by G_CUK00656__46__1 or G_CUK00656__46__1.
- UDP-N-acetyl-D-glucosamine + (R)-3-Hydroxytetradecanoyl-[acyl-carrier protein] <=> UDP-3-O-(3-hydroxytetradecanoyl)-N-acetylglucosamine + Acyl carrier protein in the cytoplasm. UDP-N-acetylglucosamine acyltransferase (EC 2.3.1.129), encoded by G_CUK03444__46__1.
- UDP-3-O-(3-hydroxytetradecanoyl)-N-acetylglucosamine + H2O => Acetate + UDP-3-O-(3-hydroxytetradecanoyl)-D-glucosamine in the cytoplasm. UDP-3-O-acetylglucosamine deacetylase (EC 3.5.1.108), encoded by G_CUK14527__46__1.
- UDP-3-O-(3-hydroxytetradecanoyl)-D-glucosamine + (R)-3-Hydroxytetradecanoyl-[acyl-carrier protein] => H+ + UDP-2,3-bis(3-hydroxytetradecanoyl)glucosamine + Acyl carrier protein in the cytoplasm. UDP-3-O-(3-hydroxymyristoyl)glucosamine acyltransferase (EC 2.3.1.191), encoded by G_CUK03434__46__1.
- UDP-2,3-bis(3-hydroxytetradecanoyl)glucosamine + H2O => 2 H+ + UMP + 2,3-Bis(3-hydroxytetradecanoyl)-beta-D-glucosaminyl 1-phosphate in the cytoplasm. UDP-sugar hydrolase (EC 3.6.1.54), encoded by G_CUK22140__46__1.
- 2,3-Bis(3-hydroxytetradecanoyl)-beta-D-glucosaminyl 1-phosphate + UDP-2,3-bis(3-hydroxytetradecanoyl)glucosamine => H+ + Lipid A Disaccharide + UDP in the cytoplasm. Lipid A disaccaride synthase (EC 2.4.1.182), encoded by G_CUK03449__46__1.
- ATP + Lipid A Disaccharide => H+ + ADP + 2,3,2'3'-Tetrakis(beta-hydroxymyristoyl)-D-glucosaminyl-1,6-beta-D-glucosamine 1,4'-bisphosphate in the cytoplasm. Tetraacyldisaccharide 4'kinase (EC 2.7.1.130), encoded by G_CUJ84061__46__1.
- KDO(2)-lipid IV(A) with laurate + Myristoyl-ACP (n-C14:0ACP) => KDO(2)-lipid (A) + Acyl carrier protein in the cytoplasm. Endotoxin Synthesis (myristoyl transferase) (EC 2.3.1.243), encoded by G_CUK00647__46__1.
- KDO(2)-lipid (A) [cytoplasm] + ATP [cytoplasm] + H2O [cytoplasm] => H+ [cytoplasm] + ADP [cytoplasm] + Phosphate [cytoplasm] + KDO(2)-lipid (A) [periplasm]. Lipid A transport via ABC system (periplasm), encoded by G_CUK08776__46__1.
- KDO(2)-lipid (A) [periplasm] + ATP [cytoplasm] + H2O [cytoplasm] => H+ [cytoplasm] + ADP [cytoplasm] + Phosphate [cytoplasm] + KDO(2)-lipid (A) [extracellular]. Lipid A transport via ABC system (periplasm to extracellular), encoded by (G_CUK21624__46__1 or G_CUK21624__46__1) and G_CUK01350__46__1 and G_CUK01358__46__1 and G_CUK11579__46__1 and G_CUK22463__46__1 and G_CUK01367__46__1 and G_CUK14167__46__1.
- H+ + KDO(2)-lipid (A) + Hexadecanoate (n-C16:0) => Hepta-acylated KDO(2)-lipid (A) + H2O in the extracellular. Lipid A:hexadecanoate transferase (n-C16:0) (extracellular membrane), encoded by G_CUK14438__46__1.
- Cis-hexadec-9-enoyl-[acyl-carrier protein] (n-C16:1) + KDO(2)-lipid IV(A) => KDO(2)-lipid IV(A) with palmitoleoyl + Acyl carrier protein in the cytoplasm. Endotoxin Synthesis (palmitoleoyl ACP), encoded by G_CUK00647__46__1.
- KDO(2)-lipid IV(A) with palmitoleoyl + Myristoyl-ACP (n-C14:0ACP) => Cold adapted KDO(2)-lipid (A) + Acyl carrier protein in the cytoplasm. Endotoxin Synthesis (myristoyl transferase), encoded by G_CUK00647__46__1.
- ATP [cytoplasm] + H2O [cytoplasm] + Cold adapted KDO(2)-lipid (A) [cytoplasm] => H+ [cytoplasm] + Cold adapted KDO(2)-lipid (A) [periplasm] + ADP [cytoplasm] + Phosphate [cytoplasm]. Lipid (cold) A transport via ABC system (periplasm), encoded by G_CUK08776__46__1.
- Cold adapted KDO(2)-lipid (A) [periplasm] + ATP [cytoplasm] + H2O [cytoplasm] => H+ [cytoplasm] + ADP [cytoplasm] + Cold adapted KDO(2)-lipid (A) [extracellular] + Phosphate [cytoplasm]. Cold lipid A transport via ABC system (periplasm to extracellular), encoded by G_CUK01350__46__1.
- Inner core oligosaccharide lipid A (E coli) + UDPglucose => H+ + Glucosyl-inner core oligosaccharide lipid A + UDP in the cytoplasm. Glucosyltransferase I (LPS core synthesis), encoded by G_CUK08840__46__1.
- Glucosyl-galactosyl-glucosyl-inner core oligosaccharide lipid A + UDPglucose => H+ + Glucosyl-glucosyl-galactosyl-glucosyl-inner core oligosaccharide lipid A + UDP in the cytoplasm. Glucosyltransferase III (LPS core synthesis), encoded by G_CUK08827__46__1.
- ADP-L-glycero-D-manno-heptose + Glucosyl-glucosyl-galactosyl-glucosyl-inner core oligosaccharide lipid A => H+ + ADP + Core oligosaccharide lipid A in the cytoplasm. Heptosyltransferase IV (LPS core synthesis) (EC 2.4.1.56), encoded by G_CUJ92174__46__1.
- ATP [cytoplasm] + H2O [cytoplasm] + Core oligosaccharide lipid A [cytoplasm] => H+ [cytoplasm] + ADP [cytoplasm] + Phosphate [cytoplasm] + Core oligosaccharide lipid A [periplasm]. Core oligosaccharide lipid A transport via ABC system (periplasm), encoded by G_CUK08776__46__1.
- ATP [cytoplasm] + Core oligosaccharide lipid A [periplasm] + H2O [cytoplasm] => H+ [cytoplasm] + ADP [cytoplasm] + Phosphate [cytoplasm] + Core oligosaccharide lipid A [extracellular]. Core oligosaccharide lipid A transport via ABC system (periplasm to extracellular), encoded by (G_CUK21624__46__1 or G_CUK21624__46__1) and G_CUK01350__46__1 and G_CUK01358__46__1 and G_CUK11579__46__1 and G_CUK22463__46__1 and G_CUK01367__46__1 and G_CUK14167__46__1.
- H+ + Core oligosaccharide lipid A + Hexadecanoate (n-C16:0) => Hepta-acylated core oligosaccharide lipid A (E. coli) + H2O in the extracellular. Core oligosaccharide lipid A:hexadecanoate transferase (n-C16:0) (extracellular membrane), encoded by G_CUK14438__46__1.
- Undecaprenyl-diphospho N-acetylglucosamine-N-acetylmannosaminuronate-N-acetamido-4,6-dideoxy-D-galactose [cytoplasm] => Undecaprenyl-diphospho N-acetylglucosamine-N-acetylmannosaminuronate-N-acetamido-4,6-dideoxy-D-galactose [periplasm]. Enterobacterial common antigen transferase (flippase, cytoplasm to periplasm), encoded by G_CUK00781__46__1.
- ATP [cytoplasm] + KDO(2)-lipid IV(A) [periplasm] + H2O [cytoplasm] => H+ [cytoplasm] + ADP [cytoplasm] + Phosphate [cytoplasm] + KDO(2)-lipid IV(A) [extracellular]. KDO(2)-lipid IV A transport via ABC system (periplasm to extracellular), encoded by G_CUK01350__46__1.
- ATP [cytoplasm] + 4-Amino-4-deoxy-L-arabinose modified core oligosaccharide lipid A [periplasm] + H2O [cytoplasm] => H+ [cytoplasm] + ADP [cytoplasm] + Phosphate [cytoplasm] + 4-Amino-4-deoxy-L-arabinose modified core oligosaccharide lipid A [extracellular]. Arabinose modified core oligosaccharide lipid A transport via ABC system (periplasm to extracellular), encoded by G_CUK01350__46__1.
- ATP [cytoplasm] + (enterobacterial common antigen)x4 core oligosaccharide lipid A [periplasm] + H2O [cytoplasm] => H+ [cytoplasm] + ADP [cytoplasm] + Phosphate [cytoplasm] + (enterobacterial common antigen)x4 core oligosaccharide lipid A [extracellular]. Enterobacterial common antigen (x4) core oligosaccharide lipid A transport via ABC system (periplasm to extracellular), encoded by G_CUK10056__46__1.
- Core oligosaccharide lipid A diphosphate [periplasm] + ATP [cytoplasm] + H2O [cytoplasm] => H+ [cytoplasm] + ADP [cytoplasm] + Phosphate [cytoplasm] + Core oligosaccharide lipid A diphosphate [extracellular]. Core oligosaccharide lipid A diphosphate transport via ABC system (periplasm to extracellular), encoded by G_CUK01350__46__1.
- Sedoheptulose 7-phosphate => D-Glycero-D-manno-heptose 7-phosphate in the cytoplasm. Sedoheptulose 7-phosphate isomerase (EC 5.3.1.28), encoded by G_CUK01257__46__1.
- ATP + D-Glycero-D-manno-heptose 7-phosphate => H+ + ADP + D-Glycero-D-manno-heptose 1,7-bisphosphate in the cytoplasm. D-glycero-D-manno-heptose 7-phosphate kinase, encoded by G_CUK10658__46__1.
- H2O + D-Glycero-D-manno-heptose 1,7-bisphosphate => Phosphate + D-Glycero-D-manno-heptose 1-phosphate in the cytoplasm. D-glycero-D-manno-heptose 1,7-bisphosphate phosphatase, encoded by G_CUK14081__46__1.
- H+ + ATP + D-Glycero-D-manno-heptose 1-phosphate => Diphosphate + ADP-D-glycero-D-manno-heptose in the cytoplasm. D-glycero-D-manno-hepose 1-phosphate adenyltransferase (EC 2.7.7.70), encoded by G_CUK15473__46__1 or G_CUK10658__46__1.
- ADP-D-glycero-D-manno-heptose => ADP-L-glycero-D-manno-heptose in the cytoplasm. ADP-D-glycero-D-manno-heptose epimerase (EC 5.1.3.20), encoded by G_CUK10651__46__1.
- ATP [cytoplasm] + Phosphoethanolamine KDO(2)-lipid (A) [periplasm] + H2O [cytoplasm] => H+ [cytoplasm] + ADP [cytoplasm] + Phosphate [cytoplasm] + Phosphoethanolamine KDO(2)-lipid (A) [extracellular]. Phosphoethanolamine lipid A transport via ABC system (periplasm to extracellular), encoded by G_CUJ99276__46__1.
- ATP [cytoplasm] + H2O [cytoplasm] + (O16 antigen)x4 core oligosaccharide lipid A [periplasm] => H+ [cytoplasm] + (O16 antigen)x4 core oligosaccharide lipid A [extracellular] + ADP [cytoplasm] + Phosphate [cytoplasm]. O16 antigen (x4) core oligosaccharide lipid A transport via ABC system (periplasm to extracellular), encoded by (G_CUK21624__46__1 or G_CUK21624__46__1) and G_CUK01350__46__1 and G_CUK01358__46__1 and G_CUK11579__46__1 and G_CUK22463__46__1 and G_CUK01367__46__1 and G_CUK14167__46__1.
- Uridine 5''-diphospho-{beta}-4-deoxy-4-formamido-L-arabinose + Undecaprenyl phosphate => Undecaprenyl phosphate-4-amino-4-formyl-L-arabinose + UDP in the cytoplasm. Undecaprenyl phosphate-L-Ara4FN transferase, encoded by G_CUK21243__46__1.